# Cardiolipin Biosynthesis CL(20:4(5Z,8Z,11Z,14Z)/22:5(4Z,7Z,10Z,13Z,16Z)/22:5(4Z,7Z,10Z,13Z,16Z)/16:0) (SMP0079939, PW080955)

Organism: Bos taurus
Category: Metabolic

## Summary
Cardiolipin (CL) is an important component of the inner mitochondrial membrane where it constitutes about 20% of the total lipid composition. It is essential for the optimal function of numerous enzymes that are involved in mitochondrial energy metabolism. (Wikipedia) Cardiolipin biosynthesis occurs mainly in the mitochondria, but there also exists an alternative synthesis route for CDP-diacylglycerol that takes place in the endoplasmic reticulum. This second route may supplement this pathway. All membrane-localized enzymes are coloured dark green in the image. First, dihydroxyacetone phosphate (or glycerone phosphate) from glycolysis is used by the cytosolic enzyme glycerol-3-phosphate dehydrogenase [NAD(+)] to synthesize sn-glycerol 3-phosphate. Second, the mitochondrial outer membrane enzyme glycerol-3-phosphate acyltransferase esterifies an acyl-group to the sn-1 position of sn-glycerol 3-phosphate to form 1-acyl-sn-glycerol 3-phosphate (lysophosphatidic acid or LPA). Third, the enzyme 1-acyl-sn-glycerol-3-phosphate acyltransferase converts LPA into phosphatidic acid (PA or 1,2-diacyl-sn-glycerol 3-phosphate) by esterifying an acyl-group to the sn-2 position of the glycerol backbone. PA is then transferred to the inner mitochondrial membrane to continue cardiolipin synthesis. Fourth, magnesium-dependent phosphatidate cytidylyltransferase catalyzes the conversion of PA into CDP-diacylglycerol. Fifth, CDP-diacylglycerol--glycerol-3-phosphate 3-phosphatidyltransferase synthesizes phosphatidylglycerophosphate (PGP). Sixth, phosphatidylglycerophosphatase and protein-tyrosine phosphatase dephosphorylates PGP to form phosphatidylglycerol (PG). Last, cardiolipin synthase catalyzes the synthesis of cardiolipin by transferring a phosphatidyl group from a second CDP-diacylglycerol to PG. It requires a divalent metal cation cofactor.

## Reactions and transport
1. NADH + Dihydroxyacetone phosphate + Hydrogen Ion => NAD + Glycerol 3-phosphate; enzyme: Glycerol-3-phosphate dehydrogenase [NAD(+)], cytoplasmic (GPD1)
2. Arachidonyl-CoA + Glycerol 3-phosphate => Coenzyme A + LPA(20:4(5Z,8Z,11Z,14Z)/0:0); enzyme: Dihydroxyacetone phosphate acyltransferase (GNPAT)
3. Osbondoyl-CoA + LPA(20:4(5Z,8Z,11Z,14Z)/0:0) => Coenzyme A + PA(20:4(5Z,8Z,11Z,14Z)/22:5(4Z,7Z,10Z,13Z,16Z)); enzyme: 1-acyl-sn-glycerol-3-phosphate acyltransferase delta (AGPAT4)
4. Transport: PA(20:4(5Z,8Z,11Z,14Z)/22:5(4Z,7Z,10Z,13Z,16Z)) [Mitochondrial Outer Membrane] => PA(20:4(5Z,8Z,11Z,14Z)/22:5(4Z,7Z,10Z,13Z,16Z)) [Mitochondrial Inner Membrane]
5. Cytidine triphosphate + PA(20:4(5Z,8Z,11Z,14Z)/22:5(4Z,7Z,10Z,13Z,16Z)) => Pyrophosphate + CDP-DG(20:4(5Z,8Z,11Z,14Z)/22:5(4Z,7Z,10Z,13Z,16Z)); enzyme: Phosphatidate cytidylyltransferase 2 (CDS2); EC 2.7.7.41
6. Glycerol 3-phosphate + CDP-DG(20:4(5Z,8Z,11Z,14Z)/22:5(4Z,7Z,10Z,13Z,16Z)) => Cytidine monophosphate + PGP(20:4(5Z,8Z,11Z,14Z)/22:5(4Z,7Z,10Z,13Z,16Z)); enzyme: CDP-diacylglycerol--glycerol-3-phosphate 3-phosphatidyltransferase, mitochondrial (PGS1); EC 2.7.8.5
7. Water + PGP(20:4(5Z,8Z,11Z,14Z)/22:5(4Z,7Z,10Z,13Z,16Z)) => PG(20:4(5Z,8Z,11Z,14Z)/22:5(4Z,7Z,10Z,13Z,16Z)) + Phosphate; enzyme: Protein tyrosine phosphatase, mitochondrial 1 (PTPMT1)
8. PG(20:4(5Z,8Z,11Z,14Z)/22:5(4Z,7Z,10Z,13Z,16Z)) + CDP-DG(22:5(4Z,7Z,10Z,13Z,16Z)/16:0) => Cytidine monophosphate + CL(20:4(5Z,8Z,11Z,14Z)/22:5(4Z,7Z,10Z,13Z,16Z)/22:5(4Z,7Z,10Z,13Z,16Z)/16:0); enzyme: CRLS1 protein (CRLS1)

## Linked pathways
Glycolysis via Dihydroxyacetone phosphate

## Proteins
Glycerol-3-phosphate dehydrogenase [NAD(+)], cytoplasmic (GPD1, Q5EA88); Phosphatidate cytidylyltransferase 2 (CDS2, A0JNC1); Dihydroxyacetone phosphate acyltransferase (GNPAT, A4IF87); CDP-diacylglycerol--glycerol-3-phosphate 3-phosphatidyltransferase, mitochondrial (PGS1, Q2KJ28); CRLS1 protein (CRLS1, A5PJS7); Protein tyrosine phosphatase, mitochondrial 1 (PTPMT1, Q2NKZ7); 1-acyl-sn-glycerol-3-phosphate acyltransferase delta (AGPAT4, Q5E9R2)

## Metabolites
Arachidonyl-CoA; CDP-DG(20:4(5Z,8Z,11Z,14Z)/22:5(4Z,7Z,10Z,13Z,16Z)); CDP-DG(22:5(4Z,7Z,10Z,13Z,16Z)/16:0); CL(20:4(5Z,8Z,11Z,14Z)/22:5(4Z,7Z,10Z,13Z,16Z)/22:5(4Z,7Z,10Z,13Z,16Z)/16:0); Coenzyme A; Cytidine monophosphate; Cytidine triphosphate; Dihydroxyacetone phosphate; Glycerol 3-phosphate; Hydrogen Ion; LPA(20:4(5Z,8Z,11Z,14Z)/0:0); NAD; NADH; Osbondoyl-CoA; PA(20:4(5Z,8Z,11Z,14Z)/22:5(4Z,7Z,10Z,13Z,16Z)); PG(20:4(5Z,8Z,11Z,14Z)/22:5(4Z,7Z,10Z,13Z,16Z)); PGP(20:4(5Z,8Z,11Z,14Z)/22:5(4Z,7Z,10Z,13Z,16Z)); Phosphate; Pyrophosphate; Water